One subsystem of iUL909 (iAMB-RWTH-Aachen/Opol-GSMM), a genome-scale metabolic model of an organism or community that the file does not name: 5 reactions and 3 genes.
The model file names no subsystems; reactions are grouped by the subsystem or pathway that their identifiers have in BiGG, VMH, KEGG or MetaCyc, so a group may be only a fragment of its pathway.

1. DAGL_PP, EC 3.1.1.3
   1,2-Diacylglycerol, yeast-specific + H2O => Average fatty acid + H+ + Monoacylglycerol  (cytosol)
   Genes: OGAPODRAFT_99867 or OGAPODRAFT_41426
   Note: PAS_chr2-1_0279 or PAS_chr2-1_0794

2. MAGL_PP, EC 3.1.1.23
   H2O + Monoacylglycerol => Average fatty acid + Glycerol + H+  (cytosol)
   Genes: OGAPODRAFT_99867 or OGAPODRAFT_41426
   Note: PAS_chr2-1_0279 or PAS_chr2-1_0794

3. PAK_PP
   ATP + Phosphatidate, yeast-specific => ADP + diacylglycerol pyrophosphate, yeast-specific  (cytosol)

4. 5 diphosphoinositol 1 2 3 4 6 pentakisphosphate synthase, EC 2.7.1.140
   ATP + H+ + myo-Inositol hexakisphosphate => ADP + 5-Diphosphoinositol pentakisphosphate  (cytosol)
   Genes: OGAPODRAFT_15319
   Note: PAS_chr1-4_0293

5. Diphosphoinositol 1 3 4 6 tetrakisphosphate synthase, EC 2.7.1.140
   ATP + 1D-myo-Inositol 1,3,4,5,6-pentakisphosphate => ADP + Diphosphoinositol tetrakisphosphate  (cytosol)
   Genes: OGAPODRAFT_15319
   Note: PAS_chr1-4_0293

Subsystem: Phospholipid Metabolism